Organism: Bos taurus
Category: Metabolite Pathway / Metabolic
Propagated by homology from SMP0017375

Summary
A triglyceride (TG, triacylglycerol, TAG, or triacylglyceride) is an ester derived from glycerol and three fatty acids. Triglycerides are the main constituents of body fat in humans and other animals, as well as vegetable fat. They are also present in the blood to enable the bidirectional transference of adipose fat and blood glucose from the liver, and are a major component of human skin oils. (Wikipedia) De novo biosynthesis of triglycerides is also known as the phosphatidic acid pathway, and it is mainly associated with the liver and adipose tissue. All membrane-localized enzymes are coloured dark green in the image. First, dihydroxyacetone phosphate (or glycerone phosphate) from glycolysis is used by the cytosolic enzyme glycerol-3-phosphate dehydrogenase [NAD(+)] to synthesize sn-glycerol 3-phosphate. Second, the mitochondrial outer membrane enzyme glycerol-3-phosphate acyltransferase esterifies an acyl-group to the sn-1 position of sn-glycerol 3-phosphate to form 1-acyl-sn-glycerol 3-phosphate (lysophosphatidic acid or LPA). The next three steps are localized to the endoplasmic reticulum membrane. The enzyme 1-acyl-sn-glycerol-3-phosphate acyltransferase converts LPA into phosphatidic acid (1,2-diacyl-sn-glycerol 3-phosphate) by esterifying an acyl-group to the sn-2 position of the glycerol backbone. Next, magnesium-dependent phosphatidate phosphatase catalyzes the conversion of phosphatidic acid into diacylglycerol. Last, the enzyme diacylglycerol O-acyltransferase synthesizes triacylglycerol from diacylglycerol and a fatty acyl-CoA.

Proteins
Glycerol-3-phosphate dehydrogenase [NAD(+)], cytoplasmic (GPD1, Q5EA88)

Metabolites
Arachidonyl-CoA; Coenzyme A; DG(15:0/20:4(5Z,8Z,11Z,14Z)/0:0); Dihydroxyacetone phosphate; Glycerol 3-phosphate; Hydrogen Ion; LysoPA(15:0/0:0); NAD; NADH; PA(15:0/20:4(5Z,8Z,11Z,14Z)); Pentadecanoyl-CoA; Phosphate; Stearidonoyl-CoA; TG(15:0/20:4(5Z,8Z,11Z,14Z)/18:4(6Z,9Z,12Z,15Z)); Water

Reactions among these elements
1. Dihydroxyacetone phosphate + NADH => Glycerol 3-phosphate + NAD; enzyme: Glycerol-3-phosphate dehydrogenase [NAD(+)], cytoplasmic (GPD1)
2. Pentadecanoyl-CoA + Glycerol 3-phosphate => Coenzyme A + LysoPA(15:0/0:0); enzyme: Glycerol-3-phosphate acyltransferase (GNPAT), glycerol-3-phosphate acyltransferase
3. LysoPA(15:0/0:0) + Arachidonyl-CoA => Coenzyme A + PA(15:0/20:4(5Z,8Z,11Z,14Z)); enzyme: 1-Acyl-sn-glycerol-3-phosphate acyltransferase (AGPAT1)
4. PA(15:0/20:4(5Z,8Z,11Z,14Z)) + Water => DG(15:0/20:4(5Z,8Z,11Z,14Z)/0:0) + Phosphate; enzyme: Phosphatidate phosphatase
5. DG(15:0/20:4(5Z,8Z,11Z,14Z)/0:0) + Stearidonoyl-CoA => TG(15:0/20:4(5Z,8Z,11Z,14Z)/18:4(6Z,9Z,12Z,15Z)) + Coenzyme A; enzyme: Diacylglycerol O-acyltransferase

References
PMID 16305752, PMID 16276094, PMID 11860120, PMID 19393038, PMID 11827942, PMID 12077321

Pathway: De Novo Triacylglycerol Biosynthesis TG(15:0/20:4(5Z,8Z,11Z,14Z)/18:4(6Z,9Z,12Z,15Z)) (SMP0151635)